A KEGG organism pathway
Organism: Amycolatopsis methanolica (Prokaryotes > Bacteria > Actinomycetota > Amycolatopsis)
Projected from a reference pathway through KEGG orthologs, so not all of it need apply to this organism.

Reaction sequence 1 (genes listed for only part of it):
1) Sulfate => Adenylyl sulfate. ATP + Sulfate <=> Diphosphate + Adenylyl sulfate (R00529, EC 2.7.7.4). Catalysed by sulfate adenylyltransferase subunit 1: cysN (AMETH_1888); sulfate adenylyltransferase subunit 2: cysD (AMETH_1889).
2) Adenylyl sulfate => 3'-Phosphoadenylyl sulfate. Reaction R00509. No gene is listed for this step.
3) 3'-Phosphoadenylyl sulfate => Sulfite. Thioredoxin + 3'-Phosphoadenylyl sulfate <=> Thioredoxin disulfide + Sulfite + Adenosine 3',5'-bisphosphate (R02021, EC 1.8.4.8). Catalysed by phosphoadenosine phosphosulfate reductase: cysH (AMETH_1890).
4) Sulfite => Hydrogen sulfide. Hydrogen sulfide + 6 Oxidized ferredoxin + 3 H2O <=> Sulfite + 6 Reduced ferredoxin + 6 H+ (R00859, EC 1.8.7.1). Catalysed by sulfite reductase (ferredoxin): nirA (AMETH_1892).

Further reactions:
  Hydrogen sulfide => L-Cysteine. O-Acetyl-L-serine + Hydrogen sulfide <=> L-Cysteine + Acetate (R00897, EC 2.5.1.47). Catalysed by cysteine synthase: cysK (AMETH_0467).

This pathway is Sulfur cycle - Amycolatopsis methanolica.
KEGG pathway amq01320
Class: Pathway map

Sulfur is one of the six most common chemical elements CHNOPS that constitute living organisms. This map shows a biogeochemical cycle of sulfur compounds and how different microorganisms are responsible for chemical transformations under different environments including atmospheric, hydrospheric and lithospheric environments. Details of chemical reactions and responsible enzymes are shown in map00920 for Sulfur metabolism. Here chemical transformations are represented by KEGG modules, including sulfur reduction from elemental sulfur to hydrogen sulfide by sulfur-reducing bacteria and archaea, sulfide oxidation from hydrogen sulfide to elemental sulfur by sulfur-oxidizing phototrophs, sulfur oxidataion from thiosulfate to sulfate by sulfur-oxidizing chemotrophs, dissimilatory sulfate reduction by sulfate-reducing bacteria and archaea, and assimilatory sulfate reduction by both prokaryotes and eukaryotes excluding animals.
